AGORA 1.03 Delftia acidovorans SPH-1: Unassigned
Organism: Delftia acidovorans SPH-1
5 reactions and 6 genes.

1. Propanoate:CoA ligase (AMP-forming) irreversible
   ATP + H+ + propionate => Propinol adenylate + Diphosphate  (cytosol)
   Genes: g.1274.peg.1804 or g.1274.peg.504

2. Propinol Adenylate:Coa Ligase (AMP-Forming) Ec:6.2.1.17 Ec:6.2.1.1
   Propinol adenylate + CoA <=> AMP + H+ + Propanoyl-CoA  (cytosol)
   Genes: g.1274.peg.1804 or g.1274.peg.504

3. ATP:(R)-Glycerate 3-Phosphotransferase Ec:2.7.1.31
   ATP + D-glycerate => 3-Phospho-D-glycerate + ADP + H+  (cytosol)
   Genes: g.1274.peg.1802 or g.1274.peg.3823

4. Isocitrate:NADP+ Oxidoreductase (Decarboxylating) Ec:1.1.1.42
   Isocitrate + NADP+ <=> oxalatosuccinate(3-) + H+ + NADPH  (cytosol)
   Genes: g.1274.peg.2149 or g.1274.peg.2456

5. Oxalosuccinate:NADP+ Oxidoreductase (Decarboxylating) Ec:1.1.1.42
   oxalatosuccinate(3-) + H+ => 2-Oxoglutarate + CO2  (cytosol)
   Genes: g.1274.peg.2456 or g.1274.peg.2149

Genes: g.1274.peg.2456, g.1274.peg.2149, g.1274.peg.1804, g.1274.peg.504, g.1274.peg.1802, g.1274.peg.3823